NADH to cytochrome bd oxidase electron transfer I in an organism or community that the file does not name
Subsystem of gapseq_com (YunliEricHsieh/IMIC), a genome-scale metabolic model of an organism or community that the file does not name. It holds 3 reactions and 7 genes.
The model file names no subsystems; reactions are grouped by the subsystem or pathway that their identifiers have in BiGG, VMH, KEGG or MetaCyc, so a group may be only a fragment of its pathway.

reaction | equation | compartment | EC | gene rule | PMID
MNXR135020_c8: quinone reductase | H+-c0 + NADH-c0 + Menaquinone 7-c0 => NAD-c0 + mql7-c0 | c 8 | - | HLX50_09770 or HLX50_23190 | -
MNXR97031_c8: cytochrome oxidase bd (ubiquinol-8: 2 protons) (periplasm) | 2 H+-c0 [c 8] + Ubiquinol-8-c0 [c 8] + 0.5 O2-c0 [c 8] => Ubiquinone-8-c0 [c 8] + H2O-c0 [c 8] + 2 H+-e0 [extracellular space] | several | - | HLX50_03260 or HLX50_14990 or HLX50_20295 or HLX50_22670 | -
MNXR101876_c8: quinone reductase | H+-c0 + NADH-c0 + 2-Demethylmenaquinone 8-c0 => 2-Demethylmenaquinol 8-c0 + NAD-c0 | c 8 | - | HLX50_08820 | -

Genes: HLX50_09770, HLX50_23190, HLX50_03260, HLX50_14990, HLX50_20295, HLX50_22670, HLX50_08820